One subsystem of AGORA2 Lachnoclostridium nov ERR1022273, a genome-scale metabolic model of Lachnoclostridium nov ERR1022273, version 2.01: 88 reactions and 3 genes.
Reactions are grouped by the subsystem they have in other AGORA2 strains.

- ATP + CoA + tetradecanoate (n-C14:0) -> AMP + Diphosphate + Tetradecanoyl-CoA (n-C14:0CoA) in the cytoplasm. Fatty-Acid- Coenzyme A Ligase (Tetradecanoate) (EC 6.2.1.3), encoded by ERR1022273.contigs.RAST.CDS.547.
- ATP + CoA + Hexadecanoate (n-C16:0) -> AMP + Palmitoyl-CoA (n-C16:0CoA) + Diphosphate in the cytoplasm. C160 Fatty Acid Activation (EC 6.2.1.3), encoded by ERR1022273.contigs.RAST.CDS.547.
- ATP + CoA + Hexadecenoate (n-C16:1) <-> AMP + Hexadecenoyl-CoA (n-C16:1CoA) + Diphosphate in the cytoplasm. Fatty-Acid- Coenzyme A Ligase (Hexadecenoate), encoded by ERR1022273.contigs.RAST.CDS.547.
- ATP + CoA + octadecanoate (n-C18:0) -> AMP + Diphosphate + Stearoyl-CoA (n-C18:0CoA) in the cytoplasm. C180 Fatty Acid Activation (EC 6.2.1.3), encoded by ERR1022273.contigs.RAST.CDS.547.
- ATP + CoA + octadecenoate (n-C18:1) -> AMP + Octadecenoyl-CoA (n-C18:1CoA) + Diphosphate in the cytoplasm. C181 Fatty Acid Activation (EC 6.2.1.3), encoded by ERR1022273.contigs.RAST.CDS.547.
- ATP + CoA + Fatty acid (Anteiso-C15:0) <-> fa4coa,Anteiso-C15:0 CoA Anteisopentadecanoyl-CoA + AMP + Diphosphate in the cytoplasm. fatty-acid--CoA ligase (ANTEISO15) (EC 6.2.1.3), encoded by ERR1022273.contigs.RAST.CDS.547.
- ATP + CoA + Fatty acid (Anteiso-C17:0) <-> fa12coa,Anteiso-C17:0 CoA Anteisoheptadecanoyl-CoA + AMP + Diphosphate in the cytoplasm. fatty-acid--CoA ligase (ANTEISO17) (EC 6.2.1.3), encoded by ERR1022273.contigs.RAST.CDS.547.
- ATP + CoA + Fatty acid (Iso-C14:0) <-> AMP + fa1coa,Iso-C14:0 CoA Isotetradecanoyl-CoA + Diphosphate in the cytoplasm. fatty-acid--CoA ligase (ISO14) (EC 6.2.1.3), encoded by ERR1022273.contigs.RAST.CDS.547.
- ATP + CoA + Fatty acid (Iso-C15:0) <-> AMP + fa3coa,Iso-C15:0 CoA Isopentadecanoyl-CoA + Diphosphate in the cytoplasm. fatty-acid--CoA ligase (ISO15) (EC 6.2.1.3), encoded by ERR1022273.contigs.RAST.CDS.547.
- ATP + CoA + Fatty acid (iso-C16:0) <-> AMP + fa6coa,Iso-C16:0 CoA Isohexadecanoyl-CoA + Diphosphate in the cytoplasm. fatty-acid--CoA ligase (ISO16) (EC 6.2.1.3), encoded by ERR1022273.contigs.RAST.CDS.547.
- ATP + CoA + Fatty acid (Iso-C17:0) <-> AMP + fa11coa, Iso-C17:0 CoA Isoheptadecanoyl-CoA + Diphosphate in the cytoplasm. fatty-acid--CoA ligase (ISO17) (EC 6.2.1.3), encoded by ERR1022273.contigs.RAST.CDS.547.
- 10-methyl-3-hydroxy-dodecanoyl-ACP -> 10-methyl-trans-dodec-2-enoyl-ACP + H2O in the cytoplasm. 10-methyl-3-hydroxy-dodecanoyl-ACP hydro-lyase (EC 4.2.1.59), no gene assigned.
- 10-methyl-trans-dodec-2-enoyl-ACP + H+ + NADPH -> 10-methyl-dodecanoyl-ACP + NADP+ in the cytoplasm. 10mtddec2eACP[c][e]:nad[c]P+ oxidoreductase (A-specific) (EC 1.3.1.10), no gene assigned.
- 10-methyl-dodecanoyl-ACP + H+ + Malonyl-[acyl-carrier protein] -> 12-methyl-3-oxo-tetra-decanoyl-ACP + acyl carrier protein + CO2 in the cytoplasm. 10-methyl-dodecanoyl-ACPmalonyl-[acyl-carrier-protein] C-acyltransferase (decarboxylating) (EC 2.3.1.41), encoded by ERR1022273.contigs.RAST.CDS.2977 and unknown gene.
- 12-methyl-3-oxo-tetra-decanoyl-ACP + H+ + NADPH <-> 12-methyl-3-hydroxy-tetra-decanoyl-ACP + NADP+ in the cytoplasm. 12-methyl-3-oxo-tetra-decanoyl-ACPNADP+ oxidoreductase (EC 1.1.1.100), encoded by ERR1022273.contigs.RAST.CDS.2978.
- 12-methyl-3-hydroxy-tetra-decanoyl-ACP -> 12-methyl-trans-tetra-dec-2-enoyl-ACP + H2O in the cytoplasm. 12-methyl-3-hydroxy-tetra-decanoyl-ACP hydro-lyase (EC 4.2.1.59), no gene assigned.
- 12-methyl-trans-tetra-dec-2-enoyl-ACP + H+ + NADH -> 12-methyl-tetra-decanoyl-ACP + NAD+ in the cytoplasm. 12-methyl-trans-tetra-dec-2-enoyl-ACPNAD+ oxidoreductase (A-specific) (EC 1.3.1.9), no gene assigned.
- 12-methyl-tetra-decanoyl-ACP + H+ + Malonyl-[acyl-carrier protein] -> 14-methyl-3-oxo-hexa-decanoyl-ACP + acyl carrier protein + CO2 in the cytoplasm. 12-methyl-tetra-decanoyl-ACPmalonyl-[acyl-carrier-protein] C-acyltransferase (decarboxylating) (EC 2.3.1.41), encoded by unknown gene and ERR1022273.contigs.RAST.CDS.2977.
- 14-methyl-3-oxo-hexa-decanoyl-ACP + H+ + NADPH <-> 14-methyl-3-hydroxy-hexa-decanoyl-ACP + NADP+ in the cytoplasm. 14-methyl-3-oxo-hexa-decanoyl-ACPNADP+ oxidoreductase (EC 1.1.1.100), encoded by ERR1022273.contigs.RAST.CDS.2978.
- 14-methyl-3-hydroxy-hexa-decanoyl-ACP -> 14-methyl-trans-hexa-dec-2-enoyl-ACP + H2O in the cytoplasm. 14-methyl-3-hydroxy-hexa-decanoyl-ACP hydro-lyase (EC 4.2.1.59), no gene assigned.
- 14-methyl-trans-hexa-dec-2-enoyl-ACP + H+ + NADPH -> 14-methyl-hexa-decanoyl-ACP + NADP+ in the cytoplasm. 14mtpalm2eACP[c][e]:nad[c]P+ oxidoreductase (A-specific) (EC 1.3.1.10), no gene assigned.
- acyl carrier protein + CO2 + H2O + Myristoyl-ACP (n-C14:0ACP) + 2 NADP+ -> Dodecanoyl-ACP (n-C12:0ACP) + 3 H+ + Malonyl-[acyl-carrier protein] + 2 NADPH in the cytoplasm. Fatty-acyl-ACP synthase (n-C14:0ACP), reversed, no gene assigned.
- Dodecanoyl-ACP (n-C12:0ACP) + H+ + Malonyl-[acyl-carrier protein] -> 3-Oxotetradecanoyl-[acyl-carrier protein] + acyl carrier protein + CO2 in the cytoplasm. 3-oxoacyl-[acyl-carrier-protein] synthase (n-C14:0) (EC 2.3.1.41), encoded by unknown gene and ERR1022273.contigs.RAST.CDS.2977.
- 3-Oxotetradecanoyl-[acyl-carrier protein] + H+ + NADPH <-> (R)-3-Hydroxytetradecanoyl-[acyl-carrier protein] + NADP+ in the cytoplasm. 3-oxoacyl-[acyl-carrier-protein] reductase (n-C14:0) (EC 1.1.1.100), encoded by ERR1022273.contigs.RAST.CDS.2978.
- H+ + Malonyl-[acyl-carrier protein] + Octanoyl-ACP (n-C8:0ACP) -> 3-Oxodecanoyl-[acyl-carrier protein] + acyl carrier protein + CO2 in the cytoplasm. 3-oxoacyl-[acyl-carrier-protein] synthase (n-C10:0) (EC 2.3.1.41), encoded by unknown gene and ERR1022273.contigs.RAST.CDS.2977.
- 3-Oxodecanoyl-[acyl-carrier protein] + H+ + NADPH <-> (R)-3-Hydroxydecanoyl-[acyl-carrier protein] + NADP+ in the cytoplasm. 3-oxoacyl-[acyl-carrier-protein] reductase (n-C10:0) (EC 1.1.1.100), encoded by ERR1022273.contigs.RAST.CDS.2978.
- 10-methyl-undecanoyl-ACP + H+ + Malonyl-[acyl-carrier protein] -> 12-methyl-3-oxo-tridecanoyl-ACP + acyl carrier protein + CO2 in the cytoplasm. 10-methyl-undecanoyl-ACPmalonyl-[acyl-carrier-protein] C-acyltransferase (decarboxylating) (EC 2.3.1.41), encoded by unknown gene and ERR1022273.contigs.RAST.CDS.2977.
- 12-methyl-3-oxo-tridecanoyl-ACP + H+ + NADPH <-> 12-methyl-3-hydroxy-tridecanoyl-ACP + NADP+ in the cytoplasm. 12-methyl-3-oxo-tridecanoyl-ACPNADP+ oxidoreductase (EC 1.1.1.100), encoded by ERR1022273.contigs.RAST.CDS.2978.
- 11-methyl-dodecanoyl-ACP + H+ + Malonyl-[acyl-carrier protein] -> 13-methyl-3-oxo-tetra-decanoyl-ACP + acyl carrier protein + CO2 in the cytoplasm. 11-methyl-dodecanoyl-ACPmalonyl-[acyl-carrier-protein] C-acyltransferase (decarboxylating) (EC 2.3.1.41), encoded by ERR1022273.contigs.RAST.CDS.2977 and unknown gene.
- 13-methyl-3-oxo-tetra-decanoyl-ACP + H+ + NADPH <-> 13-methyl-3-hydroxy-tetra-decanoyl-ACP + NADP+ in the cytoplasm. 13-methyl-3-oxo-tetra-decanoyl-ACPNADP+ oxidoreductase (EC 1.1.1.100), encoded by ERR1022273.contigs.RAST.CDS.2978.
- 13-methyl-3-hydroxy-tetra-decanoyl-ACP -> 13-methyl-trans-tetra-dec-2-enoyl-ACP + H2O in the cytoplasm. 13-methyl-3-hydroxy-tetra-decanoyl-ACP hydro-lyase (EC 4.2.1.59), no gene assigned.
- 13-methyl-trans-tetra-dec-2-enoyl-ACP + H+ + NADH -> 13-methyl-tetra-decanoyl-ACP + NAD+ in the cytoplasm. 13-methyl-trans-tetra-dec-2-enoyl-ACPNAD+ oxidoreductase (A-specific) (EC 1.3.1.9), no gene assigned.
- 13-methyl-tetra-decanoyl-ACP + H+ + Malonyl-[acyl-carrier protein] -> 15-methyl-3-oxo-hexa-decanoyl-ACP + acyl carrier protein + CO2 in the cytoplasm. 13-methyl-tetra-decanoyl-ACPmalonyl-[acyl-carrier-protein] C-acyltransferase (decarboxylating) (EC 2.3.1.41), encoded by ERR1022273.contigs.RAST.CDS.2977 and unknown gene.
- 15-methyl-3-oxo-hexa-decanoyl-ACP + H+ + NADPH <-> 15-methyl-3-hydroxy-hexa-decanoyl-ACP + NADP+ in the cytoplasm. 15-methyl-3-oxo-hexa-decanoyl-ACPNADP+ oxidoreductase (EC 1.1.1.100), encoded by ERR1022273.contigs.RAST.CDS.2978.
- 15-methyl-3-hydroxy-hexa-decanoyl-ACP -> 15-methyl-trans-hexa-dec-2-enoyl-ACP + H2O in the cytoplasm. 15-methyl-3-hydroxy-hexa-decanoyl-ACP hydro-lyase (EC 4.2.1.59), no gene assigned.
- 15-methyl-trans-hexa-dec-2-enoyl-ACP + H+ + NADPH -> 15-methyl-hexa-decanoyl-ACP + NADP+ in the cytoplasm. 15mtpalm2eACP[c][e]:nad[c]P+ oxidoreductase (A-specific) (EC 1.3.1.10), no gene assigned.
- Decanoyl-ACP (n-C10:0ACP) + H+ + Malonyl-[acyl-carrier protein] -> 3-Oxododecanoyl-[acyl-carrier protein] + acyl carrier protein + CO2 in the cytoplasm. 3-oxoacyl-[acyl-carrier-protein] synthase (n-C12:0) (EC 2.3.1.41), encoded by ERR1022273.contigs.RAST.CDS.2977 and unknown gene.
- 3-Oxododecanoyl-[acyl-carrier protein] + H+ + NADPH <-> (R)-3-Hydroxydodecanoyl-[acyl-carrier protein] + NADP+ in the cytoplasm. 3-oxoacyl-[acyl-carrier-protein] reductase (n-C12:0) (EC 1.1.1.100), encoded by ERR1022273.contigs.RAST.CDS.2978.
- 12-methyl-tridecanoyl-ACP + H+ + Malonyl-[acyl-carrier protein] -> 14-methyl-3-oxo-pentadecanoyl-ACP + acyl carrier protein + CO2 in the cytoplasm. 12-methyl-tridecanoyl-ACPmalonyl-[acyl-carrier-protein] C-acyltransferase (decarboxylating) (EC 2.3.1.41), encoded by ERR1022273.contigs.RAST.CDS.2977 and unknown gene.
- 14-methyl-3-oxo-pentadecanoyl-ACP + H+ + NADPH <-> 14-methyl-3-hydroxy-pentadecanoyl-ACP + NADP+ in the cytoplasm. 14-methyl-3-oxo-pentadecanoyl-ACPNADP+ oxidoreductase (EC 1.1.1.100), encoded by ERR1022273.contigs.RAST.CDS.2978.
- H+ + Malonyl-[acyl-carrier protein] + Myristoyl-ACP (n-C14:0ACP) -> 3-Oxohexadecanoyl-[acyl-carrier protein] + acyl carrier protein + CO2 in the cytoplasm. 3-oxoacyl-[acyl-carrier-protein] synthase (n-C16:0) (EC 2.3.1.41), encoded by unknown gene and ERR1022273.contigs.RAST.CDS.2977.
- 3-Oxohexadecanoyl-[acyl-carrier protein] + H+ + NADPH <-> R-3-hydroxypalmitoyl-[acyl-carrier protein] + NADP+ in the cytoplasm. 3-oxoacyl-[acyl-carrier-protein] reductase (n-C16:0) (EC 1.1.1.100), encoded by ERR1022273.contigs.RAST.CDS.2978.
- H+ + Malonyl-[acyl-carrier protein] + Palmitoyl-ACP (n-C16:0ACP) -> 3-Oxooctadecanoyl-[acyl-carrier protein] + acyl carrier protein + CO2 in the cytoplasm. 3-oxoacyl-[acyl-carrier-protein] synthase (n-C18:0) (EC 2.3.1.41), encoded by unknown gene and ERR1022273.contigs.RAST.CDS.2977.
- 3-Oxooctadecanoyl-[acyl-carrier protein] + H+ + NADPH <-> (R)-3-Hydroxyoctadecanoyl-[acyl-carrier protein] + NADP+ in the cytoplasm. 3-oxoacyl-[acyl-carrier-protein] reductase (n-C18:0) (EC 1.1.1.100), encoded by ERR1022273.contigs.RAST.CDS.2978.
- 2-methylpropionyl-ACP,isobutyryl-ACP + H+ + Malonyl-[acyl-carrier protein] -> 4-methyl-3-oxo-pentanoyl-ACP + acyl carrier protein + CO2 in the cytoplasm. 2-methylpropionyl-ACPmalonyl-[acyl-carrier-protein] C-acyltransferase (decarboxylating) (EC 2.3.1.41), encoded by ERR1022273.contigs.RAST.CDS.2977 and unknown gene.
- 4-methyl-3-oxo-pentanoyl-ACP + H+ + NADPH <-> 4-methyl-3-hydroxy-pentanoyl-ACP + NADP+ in the cytoplasm. 4-methyl-3-oxo-pentanoyl-ACPNADP+ oxidoreductase (EC 1.1.1.100), encoded by ERR1022273.contigs.RAST.CDS.2978.
- 3-methylbutanoyl-ACP,isovaleryl-ACP + H+ + Malonyl-[acyl-carrier protein] -> 5-methyl-3-oxo-hexanoyl-ACP + acyl carrier protein + CO2 in the cytoplasm. 3-methylbutanoyl-ACPmalonyl-[acyl-carrier-protein] C-acyltransferase (decarboxylating) (EC 2.3.1.41), encoded by unknown gene and ERR1022273.contigs.RAST.CDS.2977.
- 5-methyl-3-oxo-hexanoyl-ACP + H+ + NADPH <-> 5-methyl-3-hydroxy-hexanoyl-ACP + NADP+ in the cytoplasm. 5-methyl-3-oxo-hexanoyl-ACPNADP+ oxidoreductase (EC 1.1.1.100), encoded by ERR1022273.contigs.RAST.CDS.2978.
- 5-methyl-3-hydroxy-hexanoyl-ACP -> 5-methyl-trans-hex-2-enoyl-ACP + H2O in the cytoplasm. 5-methyl-3-hydroxy-hexanoyl-ACP hydro-lyase (EC 4.2.1.59), no gene assigned.
- 5-methyl-trans-hex-2-enoyl-ACP + H+ + NADPH -> 5-methyl-hexanoyl-ACP + NADP+ in the cytoplasm. 5mthex2eACP[c][e]:nad[c]P+ oxidoreductase (A-specific) (EC 1.3.1.10), no gene assigned.
- 5-methyl-hexanoyl-ACP + H+ + Malonyl-[acyl-carrier protein] -> 7-methyl-3-oxo-octanoyl-ACP + acyl carrier protein + CO2 in the cytoplasm. 5-methyl-hexanoyl-ACPmalonyl-[acyl-carrier-protein] C-acyltransferase (decarboxylating) (EC 2.3.1.41), encoded by unknown gene and ERR1022273.contigs.RAST.CDS.2977.
- 7-methyl-3-oxo-octanoyl-ACP + H+ + NADPH <-> 7-methyl-3-hydroxy-octanoyl-ACP + NADP+ in the cytoplasm. 7-methyl-3-oxo-octanoyl-ACPNADP+ oxidoreductase (EC 1.1.1.100), encoded by ERR1022273.contigs.RAST.CDS.2978.
- 7-methyl-3-hydroxy-octanoyl-ACP -> 7-methyl-trans-oct-2-enoyl-ACP + H2O in the cytoplasm. 7-methyl-3-hydroxy-octanoyl-ACP hydro-lyase (EC 4.2.1.59), no gene assigned.
- 7-methyl-trans-oct-2-enoyl-ACP + H+ + NADPH -> 7-methyl-octanoyl-ACP + NADP+ in the cytoplasm. 7mtoct2eACP[c][e]:nad[c]P+ oxidoreductase (A-specific) (EC 1.3.1.10), no gene assigned.
- 7-methyl-octanoyl-ACP + H+ + Malonyl-[acyl-carrier protein] -> 9-methyl-3-oxo-decanoyl-ACP + acyl carrier protein + CO2 in the cytoplasm. 7-methyl-octanoyl-ACPmalonyl-[acyl-carrier-protein] C-acyltransferase (decarboxylating) (EC 2.3.1.41), encoded by unknown gene and ERR1022273.contigs.RAST.CDS.2977.
- 9-methyl-3-oxo-decanoyl-ACP + H+ + NADPH <-> 9-methyl-3-hydroxy-decanoyl-ACP + NADP+ in the cytoplasm. 9-methyl-3-oxo-decanoyl-ACPNADP+ oxidoreductase (EC 1.1.1.100), encoded by ERR1022273.contigs.RAST.CDS.2978.
- 9-methyl-3-hydroxy-decanoyl-ACP -> 9-methyl-trans-dec-2-enoyl-ACP + H2O in the cytoplasm. 9-methyl-3-hydroxy-decanoyl-ACP hydro-lyase (EC 4.2.1.59), no gene assigned.
- 9-methyl-trans-dec-2-enoyl-ACP + H+ + NADH -> 9-methyl-decanoyl-ACP + NAD+ in the cytoplasm. 9-methyl-trans-dec-2-enoyl-ACPNAD+ oxidoreductase (A-specific) (EC 1.3.1.9), no gene assigned.
- 9-methyl-decanoyl-ACP + H+ + Malonyl-[acyl-carrier protein] -> 11-methyl-3-oxo-dodecanoyl-ACP + acyl carrier protein + CO2 in the cytoplasm. 9-methyl-decanoyl-ACPmalonyl-[acyl-carrier-protein] C-acyltransferase (decarboxylating) (EC 2.3.1.41), encoded by unknown gene and ERR1022273.contigs.RAST.CDS.2977.
- 11-methyl-3-oxo-dodecanoyl-ACP + H+ + NADPH <-> 11-methyl-3-hydroxy-dodecanoyl-ACP + NADP+ in the cytoplasm. 11-methyl-3-oxo-dodecanoyl-ACPNADP+ oxidoreductase (EC 1.1.1.100), encoded by ERR1022273.contigs.RAST.CDS.2978.
- 11-methyl-3-hydroxy-dodecanoyl-ACP -> 11-methyl-trans-dodec-2-enoyl-ACP + H2O in the cytoplasm. 11-methyl-3-hydroxy-dodecanoyl-ACP hydro-lyase (EC 4.2.1.59), no gene assigned.
- 11-methyl-trans-dodec-2-enoyl-ACP + H+ + NADH -> 11-methyl-dodecanoyl-ACP + NAD+ in the cytoplasm. 11-methyl-trans-dodec-2-enoyl-ACPNAD+ oxidoreductase (A-specific) (EC 1.3.1.9), no gene assigned.
- 2-methylbutanoyl-ACP,2-methylbutyryl-ACP + H+ + Malonyl-[acyl-carrier protein] -> 4-methyl-3-oxo-hexanoyl-ACP + acyl carrier protein + CO2 in the cytoplasm. 4-methyl-3-oxo-hexanoyl-ACPmalonyl-[acyl-carrier-protein] C-acyltransferase (decarboxylating) (EC 2.3.1.41), encoded by ERR1022273.contigs.RAST.CDS.2977 and unknown gene.
- 4-methyl-3-oxo-hexanoyl-ACP + H+ + NADPH <-> 4-methyl-3-hydroxy-hexanoyl-ACP + NADP+ in the cytoplasm. 4-methyl-3-oxo-hexanoyl-ACPNADP+ oxidoreductase (EC 1.1.1.100), encoded by ERR1022273.contigs.RAST.CDS.2978.
- 4-methyl-3-hydroxy-hexanoyl-ACP -> 4-methyl-trans-hex-2-enoyl-ACP + H2O in the cytoplasm. 4-methyl-3-hydroxy-hexanoyl-ACP hydro-lyase (EC 4.2.1.59), no gene assigned.
- 4-methyl-trans-hex-2-enoyl-ACP + H+ + NADPH -> 4-methyl-hexanoyl-ACP + NADP+ in the cytoplasm. 4mthex2eACP[c][e]:nad[c]P+ oxidoreductase (A-specific) (EC 1.3.1.10), no gene assigned.
- 4-methyl-hexanoyl-ACP + H+ + Malonyl-[acyl-carrier protein] -> 6-methyl-3-oxo-octanoyl-ACP + acyl carrier protein + CO2 in the cytoplasm. 4-methyl-hexanoyl-ACPmalonyl-[acyl-carrier-protein] C-acyltransferase (decarboxylating) (EC 2.3.1.41), encoded by unknown gene and ERR1022273.contigs.RAST.CDS.2977.
- 6-methyl-3-oxo-octanoyl-ACP + H+ + NADPH <-> 6-methyl-3-hydroxy-octanoyl-ACP + NADP+ in the cytoplasm. 6-methyl-3-oxo-octanoyl-ACPNADP+ oxidoreductase (EC 1.1.1.100), encoded by ERR1022273.contigs.RAST.CDS.2978.
- 6-methyl-3-hydroxy-octanoyl-ACP -> 6-methyl-trans-oct-2-enoyl-ACP + H2O in the cytoplasm. 6-methyl-3-hydroxy-octanoyl-ACP hydro-lyase (EC 4.2.1.59), no gene assigned.
- 6-methyl-trans-oct-2-enoyl-ACP + H+ + NADPH -> 6-methyl-octanoyl-ACP + NADP+ in the cytoplasm. 6mtoct2eACP[c][e]:nad[c]P+ oxidoreductase (A-specific) (EC 1.3.1.10), no gene assigned.
- 6-methyl-octanoyl-ACP + H+ + Malonyl-[acyl-carrier protein] -> 8-methyl-3-oxo-decanoyl-ACP + acyl carrier protein + CO2 in the cytoplasm. 6-methyl-octanoyl-ACPmalonyl-[acyl-carrier-protein] C-acyltransferase (decarboxylating) (EC 2.3.1.41), encoded by ERR1022273.contigs.RAST.CDS.2977 and unknown gene.
- 8-methyl-3-oxo-decanoyl-ACP + H+ + NADPH <-> 8-methyl-3-hydroxy-decanoyl-ACP + NADP+ in the cytoplasm. 8-methyl-3-oxo-decanoyl-ACPNADP+ oxidoreductase (EC 1.1.1.100), encoded by ERR1022273.contigs.RAST.CDS.2978.
- 8-methyl-3-hydroxy-decanoyl-ACP -> 8-methyl-trans-dec-2-enoyl-ACP + H2O in the cytoplasm. 8-methyl-3-hydroxy-decanoyl-ACP hydro-lyase (EC 4.2.1.59), no gene assigned.
- 8-methyl-trans-dec-2-enoyl-ACP + H+ + NADPH -> 8-methyl-decanoyl-ACP + NADP+ in the cytoplasm. 8mtdec2eACP[c][e]:nad[c]P+ oxidoreductase (A-specific) (EC 1.3.1.10), no gene assigned.
- 8-methyl-decanoyl-ACP + H+ + Malonyl-[acyl-carrier protein] -> 10-methyl-3-oxo-dodecanoyl-ACP + acyl carrier protein + CO2 in the cytoplasm. 8-methyl-decanoyl-ACPmalonyl-[acyl-carrier-protein] C-acyltransferase (decarboxylating) (EC 2.3.1.41), encoded by unknown gene and ERR1022273.contigs.RAST.CDS.2977.
- 10-methyl-3-oxo-dodecanoyl-ACP + H+ + NADPH <-> 10-methyl-3-hydroxy-dodecanoyl-ACP + NADP+ in the cytoplasm. 10-methyl-3-oxo-dodecanoyl-ACPNADP+ oxidoreductase (EC 1.1.1.100), encoded by ERR1022273.contigs.RAST.CDS.2978.
- 4-methyl-pentanoyl-ACP + H+ + Malonyl-[acyl-carrier protein] -> 6-methyl-3-oxo-heptanoyl-ACP + acyl carrier protein + CO2 in the cytoplasm. 4-methyl-pentanoyl-ACPmalonyl-[acyl-carrier-protein] C-acyltransferase (decarboxylating) (EC 2.3.1.41), encoded by ERR1022273.contigs.RAST.CDS.2977 and unknown gene.
- 6-methyl-3-oxo-heptanoyl-ACP + H+ + NADPH <-> 6-methyl-3-hydroxy-heptanoyl-ACP + NADP+ in the cytoplasm. 6-methyl-3-oxo-heptanoyl-ACPNADP+ oxidoreductase (EC 1.1.1.100), encoded by ERR1022273.contigs.RAST.CDS.2978.
- Butyryl-ACP (n-C4:0ACP) + H+ + Malonyl-[acyl-carrier protein] -> 3-Oxohexanoyl-[acyl-carrier protein] + acyl carrier protein + CO2 in the cytoplasm. 3-oxoacyl-[acyl-carrier-protein] synthase (n-C6:0) (EC 2.3.1.41), encoded by unknown gene and ERR1022273.contigs.RAST.CDS.2977.
- 3-Oxohexanoyl-[acyl-carrier protein] + H+ + NADPH <-> (R)-3-Hydroxyhexanoyl-[acyl-carrier protein] + NADP+ in the cytoplasm. 3-oxoacyl-[acyl-carrier-protein] reductase (n-C6:0) (EC 1.1.1.100), encoded by ERR1022273.contigs.RAST.CDS.2978.
- 6-methyl-heptanoyl-ACP + H+ + Malonyl-[acyl-carrier protein] -> 8-methyl-3-oxo-nonanoyl-ACP + acyl carrier protein + CO2 in the cytoplasm. 6-methyl-heptanoyl-ACPmalonyl-[acyl-carrier-protein] C-acyltransferase (decarboxylating) (EC 2.3.1.41), encoded by unknown gene and ERR1022273.contigs.RAST.CDS.2977.
- 8-methyl-3-oxo-nonanoyl-ACP + H+ + NADPH <-> 8-methyl-3-hydroxy-nonanoyl-ACP + NADP+ in the cytoplasm. 8-methyl-3-oxo-nonanoyl-ACPNADP+ oxidoreductase (EC 1.1.1.100), encoded by ERR1022273.contigs.RAST.CDS.2978.
- H+ + Hexanoyl-ACP (n-C6:0ACP) + Malonyl-[acyl-carrier protein] -> 3-Oxooctanoyl-[acyl-carrier protein] + acyl carrier protein + CO2 in the cytoplasm. 3-oxoacyl-[acyl-carrier-protein] synthase (n-C8:0) (EC 2.3.1.41), encoded by unknown gene and ERR1022273.contigs.RAST.CDS.2977.
- 3-Oxooctanoyl-[acyl-carrier protein] + H+ + NADPH <-> (R)-3-Hydroxyoctanoyl-[acyl-carrier protein] + NADP+ in the cytoplasm. 3-oxoacyl-[acyl-carrier-protein] reductase (n-C8:0) (EC 1.1.1.100), encoded by ERR1022273.contigs.RAST.CDS.2978.
- 8-methyl-nonanoyl-ACP + H+ + Malonyl-[acyl-carrier protein] -> 10-methyl-3-oxo-undecanoyl-ACP + acyl carrier protein + CO2 in the cytoplasm. 8-methyl-nonanoyl-ACPmalonyl-[acyl-carrier-protein] C-acyltransferase (decarboxylating) (EC 2.3.1.41), encoded by unknown gene and ERR1022273.contigs.RAST.CDS.2977.
- 10-methyl-3-oxo-undecanoyl-ACP + H+ + NADPH <-> 10-methyl-3-hydroxy-undecanoyl-ACP + NADP+ in the cytoplasm. 10-methyl-3-oxo-undecanoyl-ACPNADP+ oxidoreductase (EC 1.1.1.100), encoded by ERR1022273.contigs.RAST.CDS.2978.
- Acetyl-ACP + H+ + Malonyl-[acyl-carrier protein] -> acyl carrier protein + Acetoacetyl-ACP + CO2 in the cytoplasm. beta-ketoacyl-ACP synthase (EC 2.3.1.41), encoded by ERR1022273.contigs.RAST.CDS.2977 and unknown gene.
- Acetoacetyl-ACP + H+ + NADPH <-> (3R)-3-Hydroxyacyl-[acyl-carrier protein] + NADP+ in the cytoplasm. 3-oxoacyl-[acyl-carrier-protein] reductase (n-C4:0) (EC 1.1.1.100), encoded by ERR1022273.contigs.RAST.CDS.2978.

Subsystem: Fatty acid synthesis